One subsystem of Clostridium difficile 630 (csbl/Jenior_CdifficileGENRE_2021), a genome-scale metabolic model of Clostridioides difficile 630: 9 reactions and 9 genes.
The model file names no subsystems; reactions are grouped by the subsystem or pathway that their identifiers have in BiGG, VMH, KEGG or MetaCyc, so a group may be only a fragment of its pathway.

reaction | equation | compartment | EC | gene rule | PMID
(3R)-3-Hydroxybutanoyl-CoA hydro-lyase | (R)-3-Hydroxybutanoyl-CoA <=> H2O + Crotonyl-CoA | cytosol | 4.2.1.55 | 272563_._8_._peg_._1109 or 272563_._8_._peg_._837 | -
(R)-Glycerate:NAD+ oxidoreductase | NAD + Glycerate <=> NADH + H+ + Tartronate semialdehyde | cytosol | 1.1.1.60 | 272563_._8_._peg_._2940 or 272563_._8_._peg_._2940 | -
(R)-Glycerate:NADP+ oxidoreductase | NADP + Glycerate <=> NADPH + H+ + Tartronate semialdehyde | cytosol | 1.1.1.60 | 272563_._8_._peg_._2940 or 272563_._8_._peg_._2940 | -
(R,R)-tartrate hydro-lyase (oxaloacetate-forming) | Tartrate => H2O + Oxaloacetate | cytosol | 4.2.1.32 | 272563_._8_._peg_._1055 or 272563_._8_._peg_._1054 | -
Oxalate:CoA ligase (AMP-forming) | ATP + CoA + Oxalate => PPi + AMP + Oxalyl-CoA | cytosol | 6.2.1.8 | 272563_._8_._peg_._3596 | -
glycine synthase | NAD + Glycine + Tetrahydrofolate <=> NADH + CO2 + NH3 + 5-10-Methylenetetrahydrofolate | cytosol | 1.4.4.2, 1.8.1.4, 2.1.2.10 | 272563_._8_._peg_._240 | -
4-hydroxy-2-oxoglutarate glyoxylate-lyase (pyruvate-forming) | 4-Hydroxy-2-oxoglutarate <=> Pyruvate + Glyoxalate | cytosol | 4.1.3.16, 4.1.3.42 | (272563_._8_._peg_._3799 and 272563_._8_._peg_._3799) or 272563_._8_._peg_._3799 | -
glyoxylate carboxy-lyase (dimerizing; tartronate-semialdehyde-forming) | 2 Glyoxalate + H+ => CO2 + Tartronate semialdehyde | cytosol | 4.1.1.47 | - | -
2-Phosphoglycolate phosphohydrolase | H2O + 2-Phosphoglycolate => Phosphate + Glycolate | cytosol | 3.1.3.18 | 272563_._8_._peg_._3777 | -

Genes: 272563_._8_._peg_._1109, 272563_._8_._peg_._837, 272563_._8_._peg_._2940, 272563_._8_._peg_._1055, 272563_._8_._peg_._1054, 272563_._8_._peg_._3596, 272563_._8_._peg_._240, 272563_._8_._peg_._3799, 272563_._8_._peg_._3777

Subsystem: Glyoxylate and dicarboxylate metabolism